Pentose phosphate pathway in Cutibacterium acnes HL027PA2
Subsystem of AGORA2 Cutibacterium acnes HL027PA2, a genome-scale metabolic model of Cutibacterium acnes HL027PA2, version 2.01. It holds 22 reactions and 29 genes.

1. arabinose isomerase, EC 5.3.1.3
   D-Arabinose <=> D-ribulose  (cytosol)

2. D-Ribulokinase, EC 2.7.1.47
   ATP + D-ribulose => ADP + proton + D-ribulose 5-phosphate(2-)  (cytosol)

3. Ribulose 5-Phosphate 3-Epimerase, EC 5.1.3.1
   D-ribulose 5-phosphate(2-) <=> D-xylulose 5-phosphate(2-)  (cytosol)
   Genes: WP_002516775.1 or HMPREF9610_RS09305

4. D-xylulose-5-phosphate:thiamin diphosphate glycolaldehydetransferase
   proton + Thiamine diphosphate + D-xylulose 5-phosphate(2-) <=> alpha,beta-Dihydroxyethyl-ThDP + Glyceraldehyde 3-phosphate  (cytosol)
   Genes: WP_002518991.1

5. 2-Deoxy-D-ribose-5-phosphate acetaldehyde-lyase, EC 4.1.2.4
   2-deoxy-D-ribose 5-phosphate(2-) <=> Acetaldehyde + Glyceraldehyde 3-phosphate  (cytosol)
   Genes: HMPREF9610_RS09385 or WP_002516666.1 or HMPREF9610_RS05305

6. 2-dehydro-3-deoxy-D-gluconate-6-phosphate, EC 4.1.2.14
   2-Dehydro-3-deoxy-D-gluconate 6-phosphate <=> Glyceraldehyde 3-phosphate + Pyruvate  (cytosol)
   Genes: 765112.3.1144_1.peg or 765112.3.2211_1.peg

7. Transaldolase, EC 2.2.1.2
   Glyceraldehyde 3-phosphate + Sedoheptulose 7-phosphate <=> D-Erythrose 4-phosphate + D-Fructose 6-phosphate  (cytosol)
   Genes: 765112.3.2293_41.peg

8. Sedoheptulose 1,7-bisphosphate D-glyceraldehyde-3-phosphate-lyase, EC 4.1.2.13
   Sedoheptulose 1,7-bisphosphate <=> Dihydroxyacetone phosphate + D-Erythrose 4-phosphate  (cytosol)
   Genes: HMPREF9610_RS05155 or HMPREF9610_RS05215

9. Transketolase, EC 2.2.1.1
   D-Erythrose 4-phosphate + D-xylulose 5-phosphate(2-) <=> D-Fructose 6-phosphate + Glyceraldehyde 3-phosphate  (cytosol)
   Genes: 765112.3.1792_42.peg

10. Transketolase, EC 2.2.1.1
   alpha-D-Ribose 5-phosphate + D-xylulose 5-phosphate(2-) <=> Glyceraldehyde 3-phosphate + Sedoheptulose 7-phosphate  (cytosol)
   Genes: 765112.3.1792_42.peg

11. ATPSedoheptulose 7-phosphate 1-phosphotransferase, EC 2.7.1.11
   ATP + Sedoheptulose 7-phosphate => ADP + proton + Sedoheptulose 1,7-bisphosphate  (cytosol)
   Genes: HMPREF9610_RS02200 or WP_011183599.1 or WP_002519750.1

12. Ribose-5-Phosphate Isomerase, EC 5.3.1.6
   alpha-D-Ribose 5-phosphate <=> D-ribulose 5-phosphate(2-)  (cytosol)
   Genes: 765112.3.1313_40.peg

13. Deoxyribokinase, EC 2.7.1.15
   ATP + 2-deoxy-D-ribose => 2-deoxy-D-ribose 5-phosphate(2-) + ADP + proton  (cytosol)
   Genes: HMPREF9610_RS09370 or HMPREF9610_RS02570 or WP_002516803.1 or WP_002515739.1

14. beta-D-Glucose-6-phosphateNADP+ 1-oxoreductase, EC 1.1.1.49
   beta-D-glucose 6-phosphate + Nicotinamide adenine dinucleotide phosphate <=> 6-phospho-D-glucono-1,5-lactone + proton + Nicotinamide adenine dinucleotide phosphate - reduced  (cytosol)
   Genes: 765112.3.1341_46.peg or 765112.3.1342_46.peg

15. 6-Phosphogluconolactonase, EC 3.1.1.31
   6-phospho-D-glucono-1,5-lactone + Water => 6-Phospho-D-gluconate + proton  (cytosol)
   Genes: 765112.3.1339_31.peg

16. Phosphogluconate Dehydrogenase, EC 1.1.1.351, 1.1.1.44
   6-Phospho-D-gluconate + Nicotinamide adenine dinucleotide phosphate => Carbon dioxide + Nicotinamide adenine dinucleotide phosphate - reduced + D-ribulose 5-phosphate(2-)  (cytosol)
   Genes: 765112.3.1307_18.peg

17. glucose 6-phosphate dehydrogenase
   D-Glucose 6-phosphate + Nicotinamide adenine dinucleotide phosphate => 6-phospho-D-glucono-1,5-lactone + proton + Nicotinamide adenine dinucleotide phosphate - reduced  (cytosol)
   Genes: 765112.3.1341_46.peg or 765112.3.1342_46.peg

18. ATP:Sedoheptulose 1-Phosphotransferase, EC 2.7.1.3
   Sedoheptulose + ATP <=> Sedoheptulose 1-phosphate + ADP + proton  (cytosol)
   Genes: HMPREF9610_RS03345

19. Ribokinase, EC 2.7.1.15
   ATP + D-ribose => ADP + proton + alpha-D-Ribose 5-phosphate  (cytosol)
   Genes: HMPREF9610_RS02570 or HMPREF9610_RS09370 or WP_002516803.1 or WP_002515739.1

20. Phosphoribosylpyrophosphate Synthetase, EC 2.7.6.1
   ATP + alpha-D-Ribose 5-phosphate <=> AMP + proton + 5-Phospho-alpha-D-ribose 1-diphosphate  (cytosol)
   Genes: HMPREF9610_RS00105 or WP_002513271.1

21. L-ribulokinase (L-ribulose), EC 2.7.1.16
   ATP + L-Ribulose => ADP + proton + L-Ribulose 5-phosphate  (cytosol)
   Genes: WP_002525255.1 or HMPREF9610_RS02800

22. Xylulokinase, EC 2.7.1.17
   ATP + D-xylulose => ADP + proton + D-xylulose 5-phosphate(2-)  (cytosol)

Genes: HMPREF9610_RS09370, HMPREF9610_RS02570, WP_002516803.1, WP_002515739.1, HMPREF9610_RS09385, WP_002516666.1, HMPREF9610_RS05305, 765112.3.1144_1.peg, 765112.3.2211_1.peg, HMPREF9610_RS05155, HMPREF9610_RS05215, 765112.3.1341_46.peg, 765112.3.1342_46.peg, 765112.3.1307_18.peg, HMPREF9610_RS03345, HMPREF9610_RS02200, WP_011183599.1, WP_002519750.1, 765112.3.1339_31.peg, HMPREF9610_RS00105, WP_002513271.1, WP_002525255.1, HMPREF9610_RS02800, WP_002516775.1, HMPREF9610_RS09305, 765112.3.1313_40.peg, 765112.3.2293_41.peg, WP_002518991.1, 765112.3.1792_42.peg